EMBL GEMs Conexibacter woesei Iso977N: Aromatic Compounds Degradation, Toluene Pathway
Organism: Conexibacter woesei Iso977N
4 reactions and 3 genes.
The model file names no subsystems; reactions are grouped by the subsystem or pathway that their identifiers have in BiGG, VMH, KEGG or MetaCyc, so a group may be only a fragment of its pathway.

- O2 + Catechol -> 2-Hydroxymuconate semialdehyde in the cytosol. Catechol 2 3 dioxygenase (EC 1.13.11.2), encoded by WP_081691067.1.
- H2O + NAD+ + 2-Hydroxymuconate semialdehyde -> 3 H+ + NADH + 2-Hydroxymuconate in the cytosol. 2 Hydroxymuconate semialdehyde (EC 1.2.1.85), encoded by WP_051221584.1.
- 2-Hydroxymuconate <-> 4-oxalocrotonate in the cytosol. 4 oxalocrotonate tautomerase (EC 5.3.2.6), no gene assigned.
- H+ + 4-oxalocrotonate -> CO2 + 2-Oxopent-4-enoate in the cytosol. 4 oxalocrotonate decarboxylase, encoded by WP_051221846.1.